Lactobacillus acetotolerans strain UBA4970 (Tjmoutinho/Lactobacillus): Valine, leucine and isoleucine degradation
Organism: Lactobacillus acetotolerans
3 reactions and 1 gene.
The model file names no subsystems; reactions are grouped by the subsystem or pathway that their identifiers have in BiGG, VMH, KEGG or MetaCyc, so a group may be only a fragment of its pathway.

- Acetyl-CoA + Propionyl-CoA <=> CoA + 2-Methylacetoacetyl-CoA in the cytosol. acetyl-CoA:propanoyl-CoA 2-C-acetyltransferase (EC 2.3.1.16, 2.3.1.9), encoded by 1600_._13_._peg_._1113.
- 2-Oxoglutarate + L-Leucine => L-Glutamate + 4MOP in the cytosol. L-Leucine:2-oxoglutarate aminotransferase (EC 2.6.1.42, 2.6.1.6, 2.6.1.67), no gene assigned.
- 2-Oxoglutarate + L-Isoleucine => L-Glutamate + 3MOP in the cytosol. L-Isoleucine:2-oxoglutarate aminotransferase (EC 2.6.1.42), no gene assigned.